Pathway: Microbial metabolism in diverse environments - Acinetobacter johnsonii (part 1 of 2)
KEGG pathway ajo01120
Organism: Acinetobacter johnsonii (Prokaryotes > Bacteria > other Gammaproteobacteria > Acinetobacter)
Derived from the reference map by orthology, which does not show that the pathway is active here.
Class: Pathway map

Benzoate degradation, benzoate => catechol / methylbenzoate => methylcatechol (module M00551, complete in this genome)
1) Benzoate <=> (1R,6S)-1,6-Dihydroxycyclohexa-2,4-diene-1-carboxylate. Benzoate + NADH + H+ + Oxygen <=> (1R,6S)-1,6-Dihydroxycyclohexa-2,4-diene-1-carboxylate + NAD+ (R05621, EC 1.14.12.10). Catalysed by benzoate/toluate 1,2-dioxygenase subunit alpha: RZ95_08900; benzoate/toluate 1,2-dioxygenase subunit beta: RZ95_08905; benzoate/toluate 1,2-dioxygenase reductase component: RZ95_08910.
2) (1R,6S)-1,6-Dihydroxycyclohexa-2,4-diene-1-carboxylate <=> Catechol. (1R,6S)-1,6-Dihydroxycyclohexa-2,4-diene-1-carboxylate + NAD+ <=> Catechol + NADH + CO2 + H+ (R00813, EC 1.3.1.25). Catalysed by dihydroxycyclohexadiene carboxylate dehydrogenase: RZ95_08915.
3) New starting compound: Toluate <=> cis-1,2-Dihydroxy-4-methylcyclohexa-3,5-diene-1-carboxylate. Toluate + Oxygen + NADH + H+ <=> cis-1,2-Dihydroxy-4-methylcyclohexa-3,5-diene-1-carboxylate + NAD+ (R05290, EC 1.14.12.-). Catalysed by benzoate/toluate 1,2-dioxygenase subunit alpha: RZ95_08900; benzoate/toluate 1,2-dioxygenase subunit beta: RZ95_08905; benzoate/toluate 1,2-dioxygenase reductase component: RZ95_08910.
4) cis-1,2-Dihydroxy-4-methylcyclohexa-3,5-diene-1-carboxylate <=> 4-Methylcatechol. cis-1,2-Dihydroxy-4-methylcyclohexa-3,5-diene-1-carboxylate + NAD+ <=> 4-Methylcatechol + CO2 + NADH + H+ (R05292, EC 1.3.1.67). Catalysed by dihydroxycyclohexadiene carboxylate dehydrogenase: RZ95_08915.
5) New starting compound: o-Toluate <=> 1,2-Dihydroxy-6-methylcyclohexa-3,5-dienecarboxylate. o-Toluate + Oxygen + NADH + H+ <=> 1,2-Dihydroxy-6-methylcyclohexa-3,5-dienecarboxylate + NAD+ (R05428, EC 1.14.12.-). Catalysed by benzoate/toluate 1,2-dioxygenase subunit alpha: RZ95_08900; benzoate/toluate 1,2-dioxygenase subunit beta: RZ95_08905; benzoate/toluate 1,2-dioxygenase reductase component: RZ95_08910.
6) 1,2-Dihydroxy-6-methylcyclohexa-3,5-dienecarboxylate <=> 2,3-Dihydroxytoluene. 1,2-Dihydroxy-6-methylcyclohexa-3,5-dienecarboxylate + NAD+ <=> 2,3-Dihydroxytoluene + NADH + CO2 + H+ (R05314, EC 1.3.1.68). Catalysed by dihydroxycyclohexadiene carboxylate dehydrogenase: RZ95_08915.
7) New starting compound: m-Methylbenzoate <=> 1,6-Dihydroxy-5-methylcyclohexa-2,4-dienecarboxylate. m-Methylbenzoate + NADH + Oxygen + H+ <=> 1,6-Dihydroxy-5-methylcyclohexa-2,4-dienecarboxylate + NAD+ (R05665, EC 1.14.12.-). Catalysed by benzoate/toluate 1,2-dioxygenase subunit alpha: RZ95_08900; benzoate/toluate 1,2-dioxygenase subunit beta: RZ95_08905; benzoate/toluate 1,2-dioxygenase reductase component: RZ95_08910.
8) 1,6-Dihydroxy-5-methylcyclohexa-2,4-dienecarboxylate <=> 2,3-Dihydroxytoluene. 1,6-Dihydroxy-5-methylcyclohexa-2,4-dienecarboxylate + NAD+ <=> 2,3-Dihydroxytoluene + CO2 + NADH + H+ (R05309, EC 1.3.1.-). Catalysed by dihydroxycyclohexadiene carboxylate dehydrogenase: RZ95_08915.

Methylcitrate cycle (module M00982, complete in this genome)
1) Oxaloacetate + Propanoyl-CoA <=> 2-Methylcitrate. 2-Methylcitrate + CoA <=> Propanoyl-CoA + Oxaloacetate + H2O (R00931, EC 2.3.3.5). Catalysed by 2-methylcitrate synthase: RZ95_06955.
2) 2-Methylcitrate <=> 2-Methyl-trans-aconitate. 2-Methylcitrate <=> 2-Methyl-trans-aconitate + H2O (R11263, EC 4.2.1.117). Catalysed by 2-methylcitrate dehydratase (2-methyl-trans-aconitate forming): RZ95_03370.
3) 2-Methyl-trans-aconitate <=> (Z)-But-2-ene-1,2,3-tricarboxylate (R11264, EC 5.3.3.-). Catalysed by 2-methylaconitate isomerase: RZ95_12490.
4) (Z)-But-2-ene-1,2,3-tricarboxylate <=> (2S,3R)-3-Hydroxybutane-1,2,3-tricarboxylate. (2S,3R)-3-Hydroxybutane-1,2,3-tricarboxylate <=> (Z)-But-2-ene-1,2,3-tricarboxylate + H2O (R04425, EC 4.2.1.99). Catalysed by aconitate hydratase 2 / 2-methylisocitrate dehydratase: RZ95_06255; aconitate hydratase A / 2-methylisocitrate dehydratase: RZ95_14360.
5) (2S,3R)-3-Hydroxybutane-1,2,3-tricarboxylate <=> Succinate. (2S,3R)-3-Hydroxybutane-1,2,3-tricarboxylate <=> Pyruvate + Succinate (R00409, EC 4.1.3.30). Catalysed by isocitrate/methylisocitrate lyase: RZ95_04470; methylisocitrate lyase: prpB (RZ95_06950).
6) Succinate <=> Fumarate. Quinone + Succinate <=> Hydroquinone + Fumarate (R02164, EC 1.3.5.1). Catalysed by succinate dehydrogenase flavoprotein subunit: RZ95_04280; succinate dehydrogenase iron-sulfur subunit: sdhB (RZ95_04285); succinate dehydrogenase cytochrome b subunit: RZ95_04270, RZ95_17700; succinate dehydrogenase membrane anchor subunit: RZ95_04275.
7) Fumarate <=> (S)-Malate. (S)-Malate <=> Fumarate + H2O (R01082, EC 4.2.1.2). Catalysed by fumarate hydratase, class I: RZ95_14450; fumarate hydratase, class II: RZ95_09190.
8) (S)-Malate <=> Oxaloacetate. (S)-Malate + NAD+ <=> Oxaloacetate + NADH + H+ (R00342, EC 1.1.1.37). Catalysed by malate dehydrogenase: RZ95_02300. Alternatively: (S)-Malate + Quinone <=> Oxaloacetate + Hydroquinone (R00361, EC 1.1.5.4). Catalysed by malate dehydrogenase (quinone): RZ95_06780.

Pentose phosphate pathway, non-oxidative phase, fructose-6P => ribose-5P (module M00007, complete in this genome)
1) D-Fructose 6-phosphate + D-Glyceraldehyde 3-phosphate <=> D-Erythrose 4-phosphate + D-Xylulose 5-phosphate (R01067, EC 2.2.1.1). Catalysed by transketolase: RZ95_07340.
2) D-Erythrose 4-phosphate + D-Fructose 6-phosphate <=> Sedoheptulose 7-phosphate + D-Glyceraldehyde 3-phosphate. Sedoheptulose 7-phosphate + D-Glyceraldehyde 3-phosphate <=> D-Erythrose 4-phosphate + D-Fructose 6-phosphate (R08575, EC 2.2.1.2). Catalysed by transaldolase: RZ95_07750.
3) Sedoheptulose 7-phosphate + D-Glyceraldehyde 3-phosphate <=> D-Ribose 5-phosphate + D-Xylulose 5-phosphate (R01641, EC 2.2.1.1). Catalysed by transketolase: RZ95_07340.
4) D-Xylulose 5-phosphate <=> D-Ribulose 5-phosphate. D-Ribulose 5-phosphate <=> D-Xylulose 5-phosphate (R01529, EC 5.1.3.1). Catalysed by ribulose-phosphate 3-epimerase: RZ95_13595.
5) D-Ribulose 5-phosphate <=> D-Ribose 5-phosphate. D-Ribose 5-phosphate <=> D-Ribulose 5-phosphate (R01056, EC 5.3.1.6). Catalysed by ribose 5-phosphate isomerase A: RZ95_06885.

Catechol ortho-cleavage, catechol => 3-oxoadipate (module M00568, complete in this genome)
1) Catechol <=> cis,cis-Muconate. Catechol + Oxygen <=> cis,cis-Muconate (R00817, EC 1.13.11.1). Catalysed by catechol 1,2-dioxygenase: RZ95_08895, RZ95_18840.
2) cis,cis-Muconate <=> (S)-5-Oxo-2,5-dihydrofuran-2-acetate (R06989, EC 5.5.1.1). Catalysed by muconate cycloisomerase: RZ95_08885.
3) (S)-5-Oxo-2,5-dihydrofuran-2-acetate <=> 2-Oxo-2,3-dihydrofuran-5-acetate (R06990, EC 5.3.3.4). Catalysed by muconolactone D-isomerase: RZ95_08890.
4) 2-Oxo-2,3-dihydrofuran-5-acetate <=> 3-Oxoadipate. 2-Oxo-2,3-dihydrofuran-5-acetate + H2O <=> 3-Oxoadipate (R02991, EC 3.1.1.24). Catalysed by 3-oxoadipate enol-lactonase: RZ95_08940, RZ95_12770.

Benzene degradation, benzene => catechol (module M00548, complete in this genome)
1) Benzene <=> Phenol. Benzene + Oxygen + NADH + H+ <=> Phenol + NAD+ + H2O (R10042, EC 1.14.13.244). Catalysed by phenol/toluene 2-monooxygenase (NADH) P3/A3: RZ95_18650; phenol/toluene 2-monooxygenase (NADH) P1/A1: RZ95_18660; phenol/toluene 2-monooxygenase (NADH) P2/A2: RZ95_18655; phenol/toluene 2-monooxygenase (NADH) P4/A4: RZ95_18645; phenol/toluene 2-monooxygenase (NADH) P5/A5: RZ95_18640; phenol/toluene 2-monooxygenase (NADH) P0/A0: RZ95_18665.
2) Phenol <=> Catechol. Phenol + Oxygen + NADH + H+ <=> Catechol + NAD+ + H2O (R10043, EC 1.14.13.244). Catalysed by phenol/toluene 2-monooxygenase (NADH) P3/A3: RZ95_18650; phenol/toluene 2-monooxygenase (NADH) P1/A1: RZ95_18660; phenol/toluene 2-monooxygenase (NADH) P2/A2: RZ95_18655; phenol/toluene 2-monooxygenase (NADH) P4/A4: RZ95_18645; phenol/toluene 2-monooxygenase (NADH) P5/A5: RZ95_18640; phenol/toluene 2-monooxygenase (NADH) P0/A0: RZ95_18665.

Phosphate acetyltransferase-acetate kinase pathway, acetyl-CoA => acetate (module M00579, complete in this genome)
1) Acetyl-CoA <=> Acetyl phosphate. Acetyl-CoA + Orthophosphate <=> CoA + Acetyl phosphate (R00230, EC 2.3.1.8). Catalysed by phosphate acetyltransferase: RZ95_14420.
2) Acetyl phosphate <=> Acetate. ATP + Acetate <=> ADP + Acetyl phosphate (R00315, EC 2.7.2.1). Catalysed by acetate kinase: RZ95_14415.

Reductive pentose phosphate cycle (Calvin cycle) (module M00165, partly present)
1) CO2 + D-Ribulose 1,5-bisphosphate <=> 3-Phospho-D-glycerate. Reaction R00024. No gene is listed for this step.
2) 3-Phospho-D-glycerate <=> 3-Phospho-D-glyceroyl phosphate. ATP + 3-Phospho-D-glycerate <=> ADP + 3-Phospho-D-glyceroyl phosphate (R01512, EC 2.7.2.3). Catalysed by phosphoglycerate kinase: RZ95_07865.
3) 3-Phospho-D-glyceroyl phosphate <=> D-Glyceraldehyde 3-phosphate. D-Glyceraldehyde 3-phosphate + Orthophosphate + NAD+ <=> 3-Phospho-D-glyceroyl phosphate + NADH + H+ (R01061, EC 1.2.1.12). Catalysed by glyceraldehyde 3-phosphate dehydrogenase (phosphorylating): RZ95_05355, RZ95_10605.
4) D-Glyceraldehyde 3-phosphate <=> Glycerone phosphate (R01015, EC 5.3.1.1). Catalysed by triosephosphate isomerase (TIM): RZ95_15335.
5) D-Glyceraldehyde 3-phosphate + Glycerone phosphate <=> D-Fructose 1,6-bisphosphate. D-Fructose 1,6-bisphosphate <=> Glycerone phosphate + D-Glyceraldehyde 3-phosphate (R01068, EC 4.1.2.13). Catalysed by fructose-bisphosphate aldolase, class II: RZ95_07875.
6) D-Fructose 1,6-bisphosphate <=> D-Fructose 6-phosphate. D-Fructose 1,6-bisphosphate + H2O <=> D-Fructose 6-phosphate + Orthophosphate (R00762, EC 3.1.3.11). Catalysed by fructose-1,6-bisphosphatase I: RZ95_10945.
7) D-Fructose 6-phosphate + D-Glyceraldehyde 3-phosphate <=> D-Erythrose 4-phosphate + D-Xylulose 5-phosphate. Reaction R01067 (RZ95_07340), as in step 1 of module M00007.
8) D-Erythrose 4-phosphate + Glycerone phosphate <=> Sedoheptulose 1,7-bisphosphate. Sedoheptulose 1,7-bisphosphate <=> Glycerone phosphate + D-Erythrose 4-phosphate (R01829, EC 4.1.2.13). Catalysed by fructose-bisphosphate aldolase, class II: RZ95_07875.
9) From the product of step 7: D-Erythrose 4-phosphate + D-Fructose 6-phosphate <=> Sedoheptulose 7-phosphate + D-Glyceraldehyde 3-phosphate. Reaction R08575 (RZ95_07750), as in step 2 of module M00007.
10) From the product of step 8: Sedoheptulose 1,7-bisphosphate <=> Sedoheptulose 7-phosphate. Reaction R01845. No gene is listed for this step.
11) Sedoheptulose 7-phosphate + D-Glyceraldehyde 3-phosphate <=> D-Ribose 5-phosphate + D-Xylulose 5-phosphate. Reaction R01641 (RZ95_07340), as in step 3 of module M00007.
12) D-Ribose 5-phosphate <=> D-Ribulose 5-phosphate. Reaction R01056 (RZ95_06885), as in step 5 of module M00007.
13) From the product of step 11: D-Xylulose 5-phosphate <=> D-Ribulose 5-phosphate. Reaction R01529 (RZ95_13595), as in step 4 of module M00007.
14) D-Ribulose 5-phosphate <=> D-Ribulose 1,5-bisphosphate. Reaction R01523. No gene is listed for this step.

Reductive citrate cycle (Arnon-Buchanan cycle) (module M00173, partly present)
1) Acetyl-CoA <=> Pyruvate. Reaction R01196 or R10866. No gene is listed for this step.
2) Pyruvate <=> Phosphoenolpyruvate. ATP + Pyruvate + H2O <=> AMP + Phosphoenolpyruvate + Orthophosphate (R00199, EC 2.7.9.2). Catalysed by pyruvate, water dikinase: RZ95_06100.
3) Phosphoenolpyruvate <=> Oxaloacetate. Orthophosphate + Oxaloacetate <=> H2O + Phosphoenolpyruvate + CO2 (R00345, EC 4.1.1.31). Catalysed by phosphoenolpyruvate carboxylase: RZ95_00225.
4) Oxaloacetate <=> (S)-Malate. Reaction R00342 (RZ95_02300), as in step 8 of module M00982.
5) (S)-Malate <=> Fumarate. Reaction R01082 (RZ95_14450, RZ95_09190), as in step 7 of module M00982.
6) Fumarate <=> Succinate. Reaction R02164 (RZ95_04280, sdhB, RZ95_04270, RZ95_17700, RZ95_04275), as in step 6 of module M00982.
7) Succinate <=> Succinyl-CoA. ATP + Succinate + CoA <=> ADP + Orthophosphate + Succinyl-CoA (R00405, EC 6.2.1.5). Catalysed by succinyl-CoA synthetase alpha subunit: RZ95_04310; succinyl-CoA synthetase beta subunit: sucC (RZ95_04305).
8) Succinyl-CoA <=> 2-Oxoglutarate. Reaction R01197. No gene is listed for this step.
9) 2-Oxoglutarate <=> Isocitrate. Isocitrate + NADP+ <=> 2-Oxoglutarate + CO2 + NADPH + H+ (R00267, EC 1.1.1.42). Catalysed by isocitrate dehydrogenase: RZ95_07030, RZ95_07205.
10) Isocitrate <=> cis-Aconitate. Isocitrate <=> cis-Aconitate + H2O (R01900, EC 4.2.1.3). Catalysed by aconitate hydratase 2 / 2-methylisocitrate dehydratase: RZ95_06255; aconitate hydratase A / 2-methylisocitrate dehydratase: RZ95_14360.
11) cis-Aconitate <=> Citrate. Citrate <=> cis-Aconitate + H2O (R01325, EC 4.2.1.3). Catalysed by aconitate hydratase 2 / 2-methylisocitrate dehydratase: RZ95_06255; aconitate hydratase A / 2-methylisocitrate dehydratase: RZ95_14360.
12) Citrate <=> (3S)-Citryl-CoA. Reaction R01322. No gene is listed for this step.
13) (3S)-Citryl-CoA <=> Oxaloacetate + Acetyl-CoA. Reaction R00354. No gene is listed for this step.

Pentose phosphate pathway (Pentose phosphate cycle) (module M00004, partly present)
1) beta-D-Glucose 6-phosphate <=> D-Glucono-1,5-lactone 6-phosphate. Reaction R02736 or R10907. No gene is listed for this step.
2) D-Glucono-1,5-lactone 6-phosphate <=> 6-Phospho-D-gluconate. Reaction R02035. No gene is listed for this step.
3) 6-Phospho-D-gluconate <=> D-Ribulose 5-phosphate. Reaction R01528 or R10221. No gene is listed for this step.
4) D-Ribulose 5-phosphate <=> D-Xylulose 5-phosphate. Reaction R01529 (RZ95_13595), as in step 4 of module M00007.
5) From the product of step 3: D-Ribulose 5-phosphate <=> D-Ribose 5-phosphate. Reaction R01056 (RZ95_06885), as in step 5 of module M00007.
6) D-Ribose 5-phosphate + D-Xylulose 5-phosphate <=> Sedoheptulose 7-phosphate + D-Glyceraldehyde 3-phosphate. Reaction R01641 (RZ95_07340), as in step 3 of module M00007.
7) Sedoheptulose 7-phosphate + D-Glyceraldehyde 3-phosphate <=> D-Erythrose 4-phosphate + D-Fructose 6-phosphate. Reaction R08575 (RZ95_07750), as in step 2 of module M00007.
8) D-Erythrose 4-phosphate + D-Xylulose 5-phosphate <=> D-Fructose 6-phosphate + D-Glyceraldehyde 3-phosphate. Reaction R01067 (RZ95_07340), as in step 1 of module M00007.
9) D-Fructose 6-phosphate <=> alpha-D-Glucose 6-phosphate. alpha-D-Glucose 6-phosphate <=> D-Fructose 6-phosphate (R13199, EC 5.3.1.9). Catalysed by glucose-6-phosphate isomerase: RZ95_16545.
10) alpha-D-Glucose 6-phosphate <=> beta-D-Glucose 6-phosphate (R02739, EC 5.3.1.9). Catalysed by glucose-6-phosphate isomerase: RZ95_16545.

Formaldehyde assimilation, serine pathway (module M00346, partly present)
1) Glycine <=> L-Serine. 5,10-Methylenetetrahydrofolate + Glycine + H2O <=> Tetrahydrofolate + L-Serine (R00945, EC 2.1.2.1). Catalysed by glycine hydroxymethyltransferase: glyA (RZ95_05080).
2) L-Serine <=> Hydroxypyruvate. Reaction R00588. No gene is listed for this step.
3) Hydroxypyruvate <=> D-Glycerate. D-Glycerate + NAD+ <=> Hydroxypyruvate + NADH + H+ (R01388, EC 1.1.1.29, 1.1.1.81). Catalysed by glycerate dehydrogenase: RZ95_15010; glyoxylate/hydroxypyruvate/2-ketogluconate reductase: RZ95_05670.
4) D-Glycerate <=> 2-Phospho-D-glycerate. D-Glycerate + ATP <=> 2-Phospho-D-glycerate + ADP (R08572, EC 2.7.1.165). Catalysed by glycerate 2-kinase: RZ95_14680.
5) 2-Phospho-D-glycerate <=> Phosphoenolpyruvate. 2-Phospho-D-glycerate <=> Phosphoenolpyruvate + H2O (R00658, EC 4.2.1.11). Catalysed by enolase 1/2/3: eno (RZ95_06750).
6) Phosphoenolpyruvate <=> Oxaloacetate. Reaction R00345 (RZ95_00225), as in step 3 of module M00173.
7) Oxaloacetate <=> (S)-Malate. Reaction R00342 (RZ95_02300), as in step 8 of module M00982.
8) (S)-Malate <=> L-Malyl-CoA. Reaction R01256. No gene is listed for this step.
9) L-Malyl-CoA <=> Glyoxylate. Reaction R00473. No gene is listed for this step.
10) Glyoxylate <=> Glycine. Reaction R00588. No gene is listed for this step.

Ectoine biosynthesis, aspartate => ectoine (module M00033, partly present)
1) L-Aspartate <=> 4-Phospho-L-aspartate. ATP + L-Aspartate <=> ADP + 4-Phospho-L-aspartate (R00480, EC 2.7.2.4). Catalysed by aspartate kinase: RZ95_05345.
2) 4-Phospho-L-aspartate <=> L-Aspartate 4-semialdehyde. L-Aspartate 4-semialdehyde + Orthophosphate + NADP+ <=> 4-Phospho-L-aspartate + NADPH + H+ (R02291, EC 1.2.1.11). Catalysed by aspartate-semialdehyde dehydrogenase: RZ95_14750.
3) L-Aspartate 4-semialdehyde <=> L-2,4-Diaminobutanoate. L-Glutamate + L-Aspartate 4-semialdehyde <=> 2-Oxoglutarate + L-2,4-Diaminobutanoate (R06977, EC 2.6.1.76). Catalysed by diaminobutyrate-2-oxoglutarate transaminase: RZ95_10555.
4) L-2,4-Diaminobutanoate <=> N(gamma)-Acetyldiaminobutyrate. Reaction R06978. No gene is listed for this step.
5) N(gamma)-Acetyldiaminobutyrate <=> Ectoine. Reaction R06979. No gene is listed for this step.

Assimilatory sulfate reduction, sulfate => H2S (module M00176, partly present)
1) Sulfate <=> Adenylyl sulfate. ATP + Sulfate <=> Diphosphate + Adenylyl sulfate (R00529, EC 2.7.7.4). Catalysed by sulfate adenylyltransferase subunit 1: cysN (RZ95_11785); sulfate adenylyltransferase subunit 2: RZ95_11790.
2) Adenylyl sulfate <=> 3'-Phosphoadenylyl sulfate. Reaction R00509. No gene is listed for this step.
3) 3'-Phosphoadenylyl sulfate <=> Sulfite. Thioredoxin + 3'-Phosphoadenylyl sulfate <=> Thioredoxin disulfide + Sulfite + Adenosine 3',5'-bisphosphate (R02021, EC 1.8.4.8). Catalysed by phosphoadenosine phosphosulfate reductase: RZ95_12600.
4) Sulfite <=> Hydrogen sulfide. Hydrogen sulfide + 3 NADP+ + 3 H2O <=> Sulfite + 3 NADPH + 3 H+ (R00858, EC 1.8.1.2). Catalysed by sulfite reductase (NADPH) flavoprotein alpha-component: RZ95_12085; sulfite reductase (NADPH) hemoprotein beta-component: RZ95_03260.

Assimilatory nitrate reduction, nitrate => ammonia (module M00531, partly present)
1) Nitrate <=> Nitrite. Nitrite + Acceptor + H2O <=> Nitrate + Reduced acceptor (R00798, EC 1.7.99.-). Catalysed by assimilatory nitrate reductase catalytic subunit: RZ95_05790.
2) Nitrite <=> Ammonia. Ammonia + 3 NAD+ + 2 H2O <=> Nitrite + 3 NADH + 3 H+ (R00787, EC 1.7.1.15, 1.7.1.4). Catalysed by nitrite reductase (NADH) large subunit: RZ95_05780; nitrite reductase [NAD(P)H] large subunit: RZ95_05785. Alternatively: Ammonia + 3 NADP+ + 2 H2O <=> Nitrite + 3 NADPH + 3 H+ (R00789, EC 1.7.1.4). Catalysed by nitrite reductase [NAD(P)H] large subunit: RZ95_05785.

Dimethylsulfoniopropionate (DMSP) degradation, demethylation pathway, DMSP => methanethiol (module M00990, partly present)
1) S,S-Dimethyl-beta-propiothetin <=> 3-(Methylthio)propanoate. Reaction R10333. No gene is listed for this step.
2) 3-(Methylthio)propanoate <=> 3-(Methylthio)propanoyl-CoA. ATP + 3-(Methylthio)propanoate + CoA <=> AMP + Diphosphate + 3-(Methylthio)propanoyl-CoA (R10820, EC 6.2.1.44). Catalysed by 3-(methylthio)propionyl---CoA ligase: RZ95_06970, RZ95_13960.
3) 3-(Methylthio)propanoyl-CoA <=> 3-(Methylthio)acryloyl-CoA. 3-(Methylthio)propanoyl-CoA + Acceptor <=> 3-(Methylthio)acryloyl-CoA + Reduced acceptor (R11130, EC 1.3.99.41). Catalysed by 3-(methylsulfanyl)propanoyl-CoA dehydrogenase: RZ95_01805, RZ95_02860, RZ95_02865.
4) 3-(Methylthio)acryloyl-CoA <=> Methanethiol + Acetaldehyde. Reaction R10936. No gene is listed for this step.

Further reactions
  Acetyl-CoA <=> Malonyl-CoA. ATP + Acetyl-CoA + HCO3- <=> ADP + Orthophosphate + Malonyl-CoA (R00742, EC 6.4.1.2). Catalysed by acetyl-CoA carboxylase, biotin carboxylase subunit: RZ95_08960; acetyl-CoA carboxylase carboxyl transferase subunit alpha: RZ95_13850; acetyl-CoA carboxylase carboxyl transferase subunit beta: RZ95_02965; acetyl-CoA carboxylase biotin carboxyl carrier protein: RZ95_08955; acetyl-CoA/propionyl-CoA/long-chain acyl-CoA carboxylase, biotin carboxylase, biotin carboxyl carrier protein: RZ95_11530.
  3-Hydroxypropionyl-CoA <=> Propenoyl-CoA. 3-Hydroxypropionyl-CoA <=> Propenoyl-CoA + H2O (R03045, EC 4.2.1.17). Catalysed by 3-hydroxyacyl-CoA dehydrogenase / enoyl-CoA hydratase / 3-hydroxybutyryl-CoA epimerase: RZ95_03230; 3-hydroxyacyl-CoA dehydrogenase / enoyl-CoA hydratase / 3-hydroxybutyryl-CoA epimerase / enoyl-CoA isomerase: fadB (RZ95_15450).
  Propenoyl-CoA <=> Propanoyl-CoA. Propanoyl-CoA + NADP+ <=> Propenoyl-CoA + NADPH + H+ (R00919, EC 1.3.1.-). Catalysed by acrylyl-CoA reductase (NADPH): RZ95_08650.
  Propanoyl-CoA <=> (S)-Methylmalonyl-CoA. ATP + Propanoyl-CoA + HCO3- <=> ADP + Orthophosphate + (S)-Methylmalonyl-CoA (R01859, EC 6.4.1.3). Catalysed by acetyl-CoA/propionyl-CoA/long-chain acyl-CoA carboxylase, biotin carboxylase, biotin carboxyl carrier protein: RZ95_11530.
  Crotonoyl-CoA <=> (S)-3-Hydroxybutanoyl-CoA. (S)-3-Hydroxybutanoyl-CoA <=> Crotonoyl-CoA + H2O (R03026, EC 4.2.1.17). Catalysed by 3-hydroxyacyl-CoA dehydrogenase / enoyl-CoA hydratase / 3-hydroxybutyryl-CoA epimerase: RZ95_03230; 3-hydroxyacyl-CoA dehydrogenase / enoyl-CoA hydratase / 3-hydroxybutyryl-CoA epimerase / enoyl-CoA isomerase: fadB.
  (S)-3-Hydroxybutanoyl-CoA <=> Acetoacetyl-CoA. (S)-3-Hydroxybutanoyl-CoA + NAD+ <=> Acetoacetyl-CoA + NADH + H+ (R01975, EC 1.1.1.35). Catalysed by 3-hydroxyacyl-CoA dehydrogenase / enoyl-CoA hydratase / 3-hydroxybutyryl-CoA epimerase: RZ95_03230; 3-hydroxyacyl-CoA dehydrogenase / enoyl-CoA hydratase / 3-hydroxybutyryl-CoA epimerase / enoyl-CoA isomerase: fadB.
  Acetoacetyl-CoA <=> Acetyl-CoA. 2 Acetyl-CoA <=> CoA + Acetoacetyl-CoA (R00238, EC 2.3.1.16, 2.3.1.9). Catalysed by acetyl-CoA C-acetyltransferase: RZ95_03235, RZ95_03280, RZ95_07770, RZ95_08990, RZ95_18270; acetyl-CoA acyltransferase: fadA (RZ95_15455).
  Catechol <=> 2-Hydroxymuconate semialdehyde. Catechol + Oxygen <=> 2-Hydroxymuconate semialdehyde (R00816, EC 1.13.11.2). Catalysed by catechol 2,3-dioxygenase: RZ95_18630.
  2-Hydroxymuconate semialdehyde <=> 2-Hydroxy-2,4-pentadienoate. 2-Hydroxy-2,4-pentadienoate + Formate <=> 2-Hydroxymuconate semialdehyde + H2O (R02604, EC 3.7.1.9). Catalysed by 2-hydroxymuconate-semialdehyde hydrolase: RZ95_18625.
  2-Hydroxy-2,4-pentadienoate <=> 4-Hydroxy-2-oxopentanoate. 2-Hydroxy-2,4-pentadienoate + H2O <=> 4-Hydroxy-2-oxopentanoate (R02601, EC 4.2.1.80). Catalysed by 2-keto-4-pentenoate hydratase: RZ95_18615.
  4-Hydroxy-2-oxopentanoate <=> Pyruvate + Acetaldehyde. Acetaldehyde + Pyruvate <=> 4-Hydroxy-2-oxopentanoate (R00750, EC 4.1.3.39). Catalysed by 4-hydroxy 2-oxovalerate aldolase: RZ95_18605.
  Acetaldehyde <=> Acetyl-CoA. Acetaldehyde + CoA + NAD+ <=> Acetyl-CoA + NADH + H+ (R00228, EC 1.2.1.10). Catalysed by acetaldehyde dehydrogenase: RZ95_18610.
  4-Methylcatechol <=> 2-Hydroxy-5-methyl-cis,cis-muconic semialdehyde. 4-Methylcatechol + Oxygen <=> 2-Hydroxy-5-methyl-cis,cis-muconic semialdehyde (R05295, EC 1.13.11.2). Catalysed by catechol 2,3-dioxygenase: RZ95_18630.
  2-Hydroxy-5-methyl-cis,cis-muconic semialdehyde <=> 2-Hydroxy-cis-hex-2,4-dienoate. 2-Hydroxy-5-methyl-cis,cis-muconic semialdehyde + H2O <=> Formate + 2-Hydroxy-cis-hex-2,4-dienoate (R05865, EC 3.7.1.9). Catalysed by 2-hydroxymuconate-semialdehyde hydrolase: RZ95_18625.
  Oxaloacetate + Acetyl-CoA <=> Citrate. Citrate + CoA <=> Acetyl-CoA + H2O + Oxaloacetate (R00351, EC 2.3.3.1, 2.3.3.5). Catalysed by citrate synthase: gltA (RZ95_04265); 2-methylcitrate synthase: RZ95_06955.
  Isocitrate <=> Oxalosuccinate. Isocitrate + NADP+ <=> Oxalosuccinate + NADPH + H+ (R01899, EC 1.1.1.42). Catalysed by isocitrate dehydrogenase: RZ95_07030, RZ95_07205.
  Oxalosuccinate <=> 2-Oxoglutarate. Oxalosuccinate <=> 2-Oxoglutarate + CO2 (R00268, EC 1.1.1.42). Catalysed by isocitrate dehydrogenase: RZ95_07030, RZ95_07205.
  2-Oxoglutarate <=> L-Glutamate. L-Glutamate + NADP+ + H2O <=> 2-Oxoglutarate + Ammonia + NADPH + H+ (R00248, EC 1.4.1.13, 1.4.1.3, 1.4.1.4). Catalysed by glutamate dehydrogenase (NAD(P)+): RZ95_12835; glutamate dehydrogenase (NADP+): RZ95_11605; glutamate synthase (NADPH) large chain: gltB (RZ95_01515); glutamate synthase (NADPH) small chain: RZ95_01520.
  5-Oxopentanoate <=> Glutarate. 5-Oxopentanoate + NAD+ + H2O <=> Glutarate + NADH + H+ (R02401, EC 1.2.1.20). Catalysed by succinate-semialdehyde dehydrogenase / glutarate-semialdehyde dehydrogenase: gabD (RZ95_12855).
  L-Lysine <=> D-Lysine (R00460, EC 5.1.1.10). Catalysed by amino-acid racemase: RZ95_12800.
  4-Methylbenzyl alcohol <=> p-Tolualdehyde. 4-Methylbenzyl alcohol + NAD+ <=> p-Tolualdehyde + NADH + H+ (R05282, EC 1.1.1.90). Catalysed by aryl-alcohol dehydrogenase: RZ95_18870.
  2-Methylbenzyl alcohol <=> 2-Methylbenzaldehyde. 2-Methylbenzyl alcohol + NAD+ <=> 2-Methylbenzaldehyde + NADH + H+ (R05348, EC 1.1.1.90). Catalysed by aryl-alcohol dehydrogenase: RZ95_18870.
  3-Methylbenzyl alcohol <=> 3-Methylbenzaldehyde. 3-Methylbenzyl alcohol + NAD+ <=> 3-Methylbenzaldehyde + NADH + H+ (R05347, EC 1.1.1.90). Catalysed by aryl-alcohol dehydrogenase: RZ95_18870.
  5-Carboxy-2-pentenoyl-CoA <=> (3S)-3-Hydroxyadipyl-CoA. 5-Carboxy-2-pentenoyl-CoA + H2O <=> (3S)-3-Hydroxyadipyl-CoA (R06942, EC 4.2.1.17). Catalysed by 3-hydroxyacyl-CoA dehydrogenase / enoyl-CoA hydratase / 3-hydroxybutyryl-CoA epimerase: RZ95_03230; 3-hydroxyacyl-CoA dehydrogenase / enoyl-CoA hydratase / 3-hydroxybutyryl-CoA epimerase / enoyl-CoA isomerase: fadB.
  (3S)-3-Hydroxyadipyl-CoA <=> 3-Oxoadipyl-CoA. (3S)-3-Hydroxyadipyl-CoA + NAD+ <=> 3-Oxoadipyl-CoA + NADH + H+ (R06941, EC 1.1.1.35). Catalysed by 3-hydroxyacyl-CoA dehydrogenase / enoyl-CoA hydratase / 3-hydroxybutyryl-CoA epimerase: RZ95_03230; 3-hydroxyacyl-CoA dehydrogenase / enoyl-CoA hydratase / 3-hydroxybutyryl-CoA epimerase / enoyl-CoA isomerase: fadB.
  3-Oxoadipyl-CoA <=> Succinyl-CoA. Succinyl-CoA + Acetyl-CoA <=> CoA + 3-Oxoadipyl-CoA (R00829, EC 2.3.1.16, 2.3.1.174). Catalysed by acetyl-CoA acyltransferase: fadA; 3-oxoadipyl-CoA thiolase: RZ95_08935, RZ95_12780.
  Acetate <=> Acetyl-CoA. ATP + Acetate + CoA <=> AMP + Diphosphate + Acetyl-CoA (R00235, EC 6.2.1.1). Catalysed by acetyl-CoA synthetase: RZ95_00790, RZ95_06185.
  10-Formyltetrahydrofolate <=> 5,10-Methenyltetrahydrofolate. 5,10-Methenyltetrahydrofolate + H2O <=> 10-Formyltetrahydrofolate + H+ (R01655, EC 3.5.4.9). Catalysed by methylenetetrahydrofolate dehydrogenase (NADP+) / methenyltetrahydrofolate cyclohydrolase: RZ95_11730.
  5,10-Methenyltetrahydrofolate <=> 5,10-Methylenetetrahydrofolate. 5,10-Methylenetetrahydrofolate + NADP+ <=> 5,10-Methenyltetrahydrofolate + NADPH (R01220, EC 1.5.1.5). Catalysed by methylenetetrahydrofolate dehydrogenase (NADP+) / methenyltetrahydrofolate cyclohydrolase: RZ95_11730.
  5,10-Methylenetetrahydrofolate <=> 5-Methyltetrahydrofolate. 5-Methyltetrahydrofolate + NAD+ <=> 5,10-Methylenetetrahydrofolate + NADH + H+ (R07168, EC 1.5.1.54). Catalysed by methylenetetrahydrofolate reductase (NADH): RZ95_11105, RZ95_16490.
  (2R)-3-Sulfolactate <=> 3-Sulfopyruvate. (2R)-3-Sulfolactate + NAD+ <=> 3-Sulfopyruvate + NADH + H+ (R07136, EC 1.1.1.37). Catalysed by malate dehydrogenase: RZ95_02300.
  5-Carboxymethyl-2-hydroxymuconate <=> 5-Carboxy-2-oxohept-3-enedioate (R04379, EC 5.3.3.10). Catalysed by 5-carboxymethyl-2-hydroxymuconate isomerase: RZ95_03455.
  (S)-Malate <=> Pyruvate + CO2. (S)-Malate + NADP+ <=> Pyruvate + CO2 + NADPH + H+ (R00216, EC 1.1.1.40). Catalysed by malate dehydrogenase (oxaloacetate-decarboxylating)(NADP+): RZ95_11120.
  Benzyl alcohol <=> Benzaldehyde. Benzyl alcohol + NAD+ <=> Benzaldehyde + NADH + H+ (R01763, EC 1.1.1.90). Catalysed by aryl-alcohol dehydrogenase: RZ95_18870.
  Acetaldehyde <=> Acetate. Acetaldehyde + NAD+ + H2O <=> Acetate + NADH + H+ (R00710, EC 1.2.1.3). Catalysed by aldehyde dehydrogenase (NAD+): RZ95_19795.
  Acetaldehyde <=> Acetate. Acetaldehyde + NADP+ + H2O <=> Acetate + NADPH + H+ (R00711, EC 1.2.1.-). Catalysed by aldehyde dehydrogenase: RZ95_07405, RZ95_19820.
  Glycolate <=> Glyoxylate. Glycolate + NADP+ <=> Glyoxylate + NADPH + H+ (R00465, EC 1.1.1.79). Catalysed by glyoxylate/hydroxypyruvate/2-ketogluconate reductase: RZ95_05670.
  Glycolate <=> Glyoxylate. Glycolate + NAD+ <=> Glyoxylate + NADH + H+ (R00717, EC 1.1.1.29). Catalysed by glycerate dehydrogenase: RZ95_15010.
  Succinate <=> Succinyl-CoA. Succinyl-CoA + Acetate <=> Acetyl-CoA + Succinate (R10343, EC 2.8.3.18). Catalysed by succinyl-CoA:acetate CoA-transferase: RZ95_01340.
  Fumarate + Acetoacetate <=> 4-Fumarylacetoacetate. Acetoacetate + Fumarate <=> 4-Fumarylacetoacetate + H2O (R01364, EC 3.7.1.2). Catalysed by fumarylacetoacetase: RZ95_12525.
  (S)-Malate <=> Glyoxylate. (S)-Malate + CoA <=> Acetyl-CoA + H2O + Glyoxylate (R00472, EC 2.3.3.9). Catalysed by malate synthase: RZ95_07660.
  Pyruvate <=> Acetyl-CoA. Pyruvate + CoA + NAD+ <=> Acetyl-CoA + CO2 + NADH + H+ (R00209, EC 1.2.1.104). Catalysed by pyruvate dehydrogenase E1 component: aceE (RZ95_00705); dihydrolipoyl dehydrogenase: RZ95_02365, RZ95_04300, RZ95_08725; pyruvate dehydrogenase E2 component (dihydrolipoyllysine-residue acetyltransferase): RZ95_00710, RZ95_08730.
  Succinate semialdehyde <=> Succinate. Succinate semialdehyde + NAD+ + H2O <=> Succinate + NADH + H+ (R00713, EC 1.2.1.16). Catalysed by succinate-semialdehyde dehydrogenase / glutarate-semialdehyde dehydrogenase: gabD.
  Succinate semialdehyde <=> Succinate. Succinate semialdehyde + NADP+ + H2O <=> Succinate + NADPH + H+ (R00714, EC 1.2.1.16, 1.2.1.79). Catalysed by succinate-semialdehyde dehydrogenase / glutarate-semialdehyde dehydrogenase: gabD.
  4-Methylcatechol <=> 3-Methyl-cis,cis-hexadienedioate. 4-Methylcatechol + Oxygen <=> 3-Methyl-cis,cis-hexadienedioate (R05299, EC 1.13.11.1). Catalysed by catechol 1,2-dioxygenase: RZ95_08895, RZ95_18840.
  3-Methyl-cis,cis-hexadienedioate <=> 3-Methylmuconolactone (R09229, EC 5.5.1.1). Catalysed by muconate cycloisomerase: RZ95_08885.
  Oxaloacetate <=> Phosphoenolpyruvate. GTP + Oxaloacetate <=> GDP + Phosphoenolpyruvate + CO2 (R00431, EC 4.1.1.32). Catalysed by phosphoenolpyruvate carboxykinase (GTP): RZ95_11705.
  Oxaloacetate <=> Phosphoenolpyruvate. ITP + Oxaloacetate <=> IDP + Phosphoenolpyruvate + CO2 (R00726, EC 4.1.1.32). Catalysed by phosphoenolpyruvate carboxykinase (GTP): RZ95_11705.
  L-Glutamate <=> L-Glutamine. 2 L-Glutamate + NADP+ <=> L-Glutamine + 2-Oxoglutarate + NADPH + H+ (R00114, EC 1.4.1.13). Catalysed by glutamate synthase (NADPH) large chain: gltB; glutamate synthase (NADPH) small chain: RZ95_01520.
  L-Glutamate <=> 2-Oxoglutarate. L-Glutamate + NAD+ + H2O <=> 2-Oxoglutarate + Ammonia + NADH + H+ (R00243, EC 1.4.1.3). Catalysed by glutamate dehydrogenase (NAD(P)+): RZ95_12835.
  2-Oxoglutarate <=> Succinyl-CoA. 2-Oxoglutarate + CoA + NAD+ <=> Succinyl-CoA + CO2 + NADH + H+ (R08549, EC 1.2.1.105). Catalysed by 2-oxoglutarate dehydrogenase E1 component: RZ95_04290; dihydrolipoyl dehydrogenase: RZ95_02365, RZ95_04300, RZ95_08725; 2-oxoglutarate dehydrogenase E2 component (dihydrolipoamide succinyltransferase): RZ95_04295.
  4-Aminobutanoate <=> Succinate semialdehyde. 4-Aminobutanoate + 2-Oxoglutarate <=> Succinate semialdehyde + L-Glutamate (R01648, EC 2.6.1.19). Catalysed by 4-aminobutyrate aminotransferase: RZ95_12860.
